Lactobacillus rhamnosus strain Lrh13 (Tjmoutinho/Lactobacillus): Reactions with no subsystem (part 2 of 2)
Organism: Lacticaseibacillus rhamnosus
302 reactions and 225 genes.

155. diacylglycerol kinase (n-C14:1) (rxn08296_c), EC 2.7.1.107
   ATP + 1,2-Diacyl-sn-glycerol ditetradec-7-enoyl ⇌ ADP + 1,2-ditetradec-7-enoyl-sn-glycerol 3-phosphate  (cytosol)
   Genes: 47715_._168_._peg_._2573

156. CDP-diacylglycerol synthetase (n-C14:1) (rxn08308_c), EC 2.7.7.41
   CTP + 1,2-ditetradec-7-enoyl-sn-glycerol 3-phosphate ⇌ PPi + H+ + CDP-1,2-ditetradec-7-enoylglycerol  (cytosol)
   Genes: 47715_._168_._peg_._2421

157. O3-acetyl-L-serine:thiosulfate 2-amino-2-carboxyethyltransferase (reducing, L-cysteine-forming) (rxn05733_c), EC 2.5.1.47, 2.5.1.49
   H2S2O3 + O-Acetyl-L-serine + trdrd → Acetate + H+ + Sulfite + L-Cysteine + trdox  (cytosol)
   Genes: 47715_._168_._peg_._775

158. citrate oxaloacetate-lyase (forming acetate from the pro-S carboxymethyl group of citrate) (rxn00265_c), EC 4.1.3.6
   Citrate ⇌ Acetate + Oxaloacetate  (cytosol)
   Genes: 47715_._168_._peg_._2202 or 47715_._168_._peg_._2203 or 47715_._168_._peg_._2201

159. NADH dehydrogenase (menaquinone-8 & 0 protons) (rxn08971_c), EC 1.6.5.3
   NADH + H+ + Menaquinone 8 → NAD + Menaquinol 8  (cytosol)
   Genes: 47715_._168_._peg_._1352

160. quinone reductase (rxn08976_c), EC 1.6.5.2, 1.6.5.3
   NADH + H+ + 2-Demethylmenaquinone 8 → NAD + 2-Demethylmenaquinol 8  (cytosol)
   Genes: 47715_._168_._peg_._1352

161. rxn02687 (rxn02687_c), EC 1.1.1.379, 1.2.1.-
   NAD + (R)-Mandelate ⇌ NADH + H+ + Benzoylformate  (cytosol)
   Genes: 47715_._168_._peg_._1138

162. 4-methyl-pentanoyl-ACP:malonyl-[acyl-carrier-protein] C-acyltransferase (decarboxylating) (rxn05413_c), EC 2.3.1.0
   Malonyl-acyl-carrierprotein- + 4-methyl-pentanoyl-ACP → CO2 + ACP + 6-methyl-3-oxo-heptanoyl-ACP  (cytosol)
   Genes: 47715_._168_._peg_._260 and 47715_._168_._peg_._265

163. ATP:sedoheptulose 1-phosphotransferase (rxn02703_c), EC 2.7.1.3
   ATP + Volemulose ⇌ ADP + Sedoheptulose 1-phosphate  (cytosol)
   Genes: 47715_._168_._peg_._2472

164. reduced-riboflavin:NAD+ oxidoreductase (rxn08521_c), EC 1.5.1.30, 1.5.1.41
   NADH + 2 H+ + Riboflavin ⇌ NAD + Reduced riboflavin  (cytosol)
   Genes: 47715_._168_._peg_._667

165. 2-Acetolactate carboxy-lyase (rxn02113_c), EC 4.1.1.5
   H+ + ALCTT → CO2 + ACTN  (cytosol)
   Genes: 47715_._168_._peg_._2222

166. NAD kinase (dTTP) (rxn10060_c), EC 2.7.1.23
   NAD + TTP ⇌ NADP + H+ + dTDP  (cytosol)
   Genes: 47715_._168_._peg_._25

167. methionyl aminopeptidase (rxn12638_c)
   H2O + gly-pro-L → Glycine + L-Proline  (cytosol)
   Genes: 47715_._168_._peg_._2355 or (47715_._168_._peg_._1827 or 47715_._168_._peg_._671)

168. FACOAL150(anteiso) (rxn05248_c), EC 6.2.1.3
   ATP + CoA + fa4 → PPi + AMP + fa4coa  (cytosol)
   Genes: 47715_._168_._peg_._1014

169. lactate oxidation (rxn08792_c), EC 1.1.2.3
   L-Lactate + Ubiquinone-8 → Pyruvate + Ubiquinol-8  (cytosol)
   Genes: 47715_._168_._peg_._1308 or 47715_._168_._peg_._1406 or 47715_._168_._peg_._2164 or 47715_._168_._peg_._804

170. 2-Acetolactate pyruvate-lyase (carboxylating) (rxn02185_c), EC 2.2.1.6
   TPP + ALCTT ⇌ Pyruvate + 2-Hydroxyethyl-ThPP  (cytosol)
   Genes: 47715_._168_._peg_._2221

171. 6-methyl-heptanoyl-ACP:malonyl-[acyl-carrier-protein] C-acyltransferase (decarboxylating) (rxn05417_c), EC 2.3.1.0
   Malonyl-acyl-carrierprotein- + 6-methyl-heptanoyl-ACP → CO2 + ACP + 8-methyl-3-oxo-nonanoyl-ACP  (cytosol)
   Genes: 47715_._168_._peg_._260 and 47715_._168_._peg_._265

172. Citramalyl-CoA hydro-lyase (rxn01804_c), EC 4.2.1.56
   Citramalyl-CoA ⇌ H2O + Itaconyl-CoA  (cytosol)
   Genes: 47715_._168_._peg_._1229

173. isopentadecanoyl-Diacylglycerol kinase (rxn10256_c), EC 2.7.1.107
   ATP + 1,2-Diisopentadecanoyl-sn-glycerol ⇌ ADP + 1,2-diisopentadecanoyl-sn-glycerol 3-phosphate  (cytosol)
   Genes: 47715_._168_._peg_._2573

174. isopentadecanoyl-phosphatidate cytidylyltransferase (rxn10223_c), EC 2.7.7.41
   CTP + 1,2-diisopentadecanoyl-sn-glycerol 3-phosphate ⇌ PPi + H+ + CDP-1,2-diisopentadecanoylglycerol  (cytosol)
   Genes: 47715_._168_._peg_._2421

175. Biuret amidohydrolase (rxn03848_c), EC 3.5.1.84
   H2O + H+ + Biuret ⇌ CO2 + NH3 + Urea  (cytosol)
   Genes: 47715_._168_._peg_._1399

176. D-ribose aldose-ketose-isomerase (rxn00798_c), EC 5.3.1.20
   D-Ribose ⇌ D-Ribulose  (cytosol)
   Genes: 47715_._168_._peg_._1158

177. diacylglycerol kinase (n-C18:1) (rxn08300_c), EC 2.7.1.107
   ATP + 1,2-Diacyl-sn-glycerol dioctadec-11-enoyl ⇌ ADP + 1,2-dioctadec-11-enoyl-sn-glycerol 3-phosphate  (cytosol)
   Genes: 47715_._168_._peg_._2573

178. CDP-diacylglycerol synthetase (n-C18:1) (rxn08312_c), EC 2.7.7.41
   CTP + 1,2-dioctadec-11-enoyl-sn-glycerol 3-phosphate ⇌ PPi + H+ + CDP-1,2-dioctadec-11-enoylglycerol  (cytosol)
   Genes: 47715_._168_._peg_._2421

179. diacylglycerol kinase (n-C16:0) (rxn08297_c), EC 2.7.1.107
   ATP + 1,2-Diacyl-sn-glycerol dihexadecanoyl ⇌ ADP + 1,2-dihexadecanoyl-sn-glycerol 3-phosphate  (cytosol)
   Genes: 47715_._168_._peg_._2573

180. CDP-diacylglycerol synthetase (n-C16:0) (rxn08309_c), EC 2.7.7.41
   CTP + 1,2-dihexadecanoyl-sn-glycerol 3-phosphate ⇌ PPi + H+ + CDP-1,2-dihexadecanoylglycerol  (cytosol)
   Genes: 47715_._168_._peg_._2421

181. isopentadecanoyl-lipoteichoic acid synthesis (n=24), unlinked, D-alanine substituted (rxn10322_c)
   24 ATP + 24 D-Alanine + Isopentadecanoyllipoteichoic acid (n=24), linked, unsubstituted → 24 PPi + 24 AMP + 48 H+ + Isopentadecanoyllipoteichoic acid (n=24), linked, D-alanine substituted  (cytosol)
   Genes: 47715_._168_._peg_._1473

182. Undecaprenyl-diphospho-N-acetylmuramoyl-(N-acetylglucosamine)- (rxn03406_c), EC 6.3.1.2
   ATP + NH3 + Undecaprenyl-diphospho-N-acetylmuramoyl-(N-acetylglucosamine)-L-alanyl-D-glutamyl-L-lysyl-D-alanyl-D-alanine → ADP + Phosphate + H+ + Undecaprenyl-diphospho-N-acetylmuramoyl-(N-acetylglucosamine)-L-alanyl-D-glutaminyl-L-lysyl-D-alanyl-D-alanine  (cytosol)
   Genes: 47715_._168_._peg_._681

183. guanylate kinase (GMP:dATP) (rxn09562_c)
   H+ + dATP + GMP ⇌ GDP + dADP  (cytosol)
   Genes: 47715_._168_._peg_._657

184. rxn03282 (rxn03282_c), EC 1.1.1.1
   NAD + 5beta-Cholestane-3alpha,7alpha,26-triol ⇌ NADH + H+ + 3alpha,7alpha-Dihydroxy-5beta-cholestan-26-al  (cytosol)
   Genes: 47715_._168_._peg_._1203 or 47715_._168_._peg_._1496

185. Isomaltose 6-alpha-D-glucanohydrolase (rxn01259_c), EC 3.2.1.10
   H2O + Brachiose → 2 D-Glucose  (cytosol)
   Genes: 47715_._168_._peg_._1200 or 47715_._168_._peg_._2673

186. RNA transcription (rxn13784_c)
   → RNA transcription  (cytosol)
   Genes: 47715_._168_._peg_._1890 and 47715_._168_._peg_._2426 and 47715_._168_._peg_._2678 and 47715_._168_._peg_._634 and 47715_._168_._peg_._906 and 47715_._168_._peg_._907 and 47715_._168_._peg_._949 and 47715_._168_._peg_._950 and 47715_._168_._peg_._988

187. N-Methylhexanamide amidohydrolase (rxn02584_c), EC 3.5.1.39
   H2O + N-Methylhexanamide ⇌ Methanamine + Hexanoate  (cytosol)
   Genes: 47715_._168_._peg_._48

188. ATP:[protein]-L-tyrosine O-phosphotransferase (receptor-type) (rxn06181_c), EC 2.7.10.1, 2.7.10.2, 2.7.12.1
   ATP + Protein tyrosine ⇌ ADP + Protein tyrosine phosphate  (cytosol)
   Genes: 47715_._168_._peg_._2078

189. alpha-D-Hexose 1-phosphate 1,6-phosphomutase (rxn02379_c), EC 5.4.2.2
   alpha-D-Hexose 1-phosphate ⇌ alpha-D-Hexose 6-phosphate  (cytosol)
   Genes: 47715_._168_._peg_._112

190. isotetradecanoyl-lipoteichoic acid synthesis (n=24), unlinked, D-alanine substituted (rxn10321_c)
   24 ATP + 24 D-Alanine + Isotetradecanoyllipoteichoic acid (n=24), linked, unsubstituted → 24 PPi + 24 AMP + 48 H+ + Isotetradecanoyllipoteichoic acid (n=24), linked, D-alanine substituted  (cytosol)
   Genes: 47715_._168_._peg_._1473

191. aminopeptidase (rxn12643_c), EC 3.4.13.18
   H2O + Ala-Leu → L-Alanine + L-Leucine  (cytosol)
   Genes: 47715_._168_._peg_._2355 or (47715_._168_._peg_._1827 or 47715_._168_._peg_._671)

192. Secondary_alcohol:NAD+ oxidoreductase (rxn05872_c), EC 1.1.1.1
   NAD + Secondary alcohol ⇌ NADH + H+ + Ketone  (cytosol)
   Genes: 47715_._168_._peg_._1203 or 47715_._168_._peg_._1496

193. myristoyl-lipoteichoic acid synthesis (n=24), linked, glucose substituted (rxn10299_c), EC 2.4.1.52
   24 UDP-glucose + Myristoyllipoteichoic acid (n=24), linked, unsubstituted ⇌ 24 UDP + Myristoyllipoteichoic acid (n=24), linked, glucose substituted  (cytosol)
   Genes: 47715_._168_._peg_._1823 or 47715_._168_._peg_._1824 or 47715_._168_._peg_._2032 or 47715_._168_._peg_._2033 or 47715_._168_._peg_._2918 or 47715_._168_._peg_._2919

194. FACOAL170(anteiso) (rxn05251_c), EC 6.2.1.3
   ATP + CoA + fa12 → PPi + AMP + fa12coa  (cytosol)
   Genes: 47715_._168_._peg_._1014

195. Protein biosynthesis (rxn13782_c)
   → Protein biosynthesis  (cytosol)
   Genes: (47715_._168_._peg_._1028 or 47715_._168_._peg_._33) and (47715_._168_._peg_._2016 or 47715_._168_._peg_._2214) and 47715_._168_._peg_._1003 and 47715_._168_._peg_._1004 and 47715_._168_._peg_._1130 and 47715_._168_._peg_._1291 and 47715_._168_._peg_._1314 and 47715_._168_._peg_._1372 and 47715_._168_._peg_._1420 and 47715_._168_._peg_._1421 and 47715_._168_._peg_._1486 and 47715_._168_._peg_._1639 and 47715_._168_._peg_._1687 and 47715_._168_._peg_._1689 and 47715_._168_._peg_._182 and 47715_._168_._peg_._183 and 47715_._168_._peg_._184 and 47715_._168_._peg_._1887 and 47715_._168_._peg_._1888 and 47715_._168_._peg_._1911 and 47715_._168_._peg_._1974 and 47715_._168_._peg_._1989 and 47715_._168_._peg_._2029 and 47715_._168_._peg_._2142 and 47715_._168_._peg_._2172 and 47715_._168_._peg_._2178 and 47715_._168_._peg_._2228 and 47715_._168_._peg_._2300 and 47715_._168_._peg_._2542 and 47715_._168_._peg_._2563 and 47715_._168_._peg_._2564 and 47715_._168_._peg_._2569 and 47715_._168_._peg_._2676 and 47715_._168_._peg_._338 and 47715_._168_._peg_._373 and 47715_._168_._peg_._587 and 47715_._168_._peg_._594 and 47715_._168_._peg_._611 and 47715_._168_._peg_._622 and 47715_._168_._peg_._626 and 47715_._168_._peg_._646 and 47715_._168_._peg_._653 and 47715_._168_._peg_._672 and 47715_._168_._peg_._674 and 47715_._168_._peg_._700 and 47715_._168_._peg_._701 and 47715_._168_._peg_._730 and 47715_._168_._peg_._731 and 47715_._168_._peg_._9 and 47715_._168_._peg_._954 and 47715_._168_._peg_._955 and 47715_._168_._peg_._962 and 47715_._168_._peg_._963 and 47715_._168_._peg_._964 and 47715_._168_._peg_._965 and 47715_._168_._peg_._966 and 47715_._168_._peg_._967 and 47715_._168_._peg_._968 and 47715_._168_._peg_._969 and 47715_._168_._peg_._970 and 47715_._168_._peg_._971 and 47715_._168_._peg_._972 and 47715_._168_._peg_._973 and 47715_._168_._peg_._974 and 47715_._168_._peg_._975 and 47715_._168_._peg_._976 and 47715_._168_._peg_._977 and 47715_._168_._peg_._978 and 47715_._168_._peg_._979 and 47715_._168_._peg_._980 and 47715_._168_._peg_._981 and 47715_._168_._peg_._985 and 47715_._168_._peg_._986 and 47715_._168_._peg_._987 and 47715_._168_._peg_._989

196. D-Mannitol-1-phosphate:NAD+ 5-oxidoreductase (rxn00546_c), EC 1.1.1.17
   NAD + D-mannitol-1-phosphate ⇌ NADH + H+ + D-fructose-6-phosphate  (cytosol)
   Genes: 47715_._168_._peg_._2399 or 47715_._168_._peg_._2399

197. ITP:D-fructose-6-phosphate 1-phosphotransferase (rxn00557_c), EC 2.7.1.11
   ITP + D-fructose-6-phosphate ⇌ H+ + IDP + D-fructose-1,6-bisphosphate  (cytosol)
   Genes: 47715_._168_._peg_._552

198. UTP:D-fructose-6-phosphate 1-phosphotransferase (rxn00556_c), EC 2.7.1.11
   UTP + D-fructose-6-phosphate ⇌ UDP + H+ + D-fructose-1,6-bisphosphate  (cytosol)
   Genes: 47715_._168_._peg_._552

199. ADP:D-fructose-6-phosphate 1-phosphotransferase (rxn04043_c), EC 2.7.1.146
   ADP + D-fructose-6-phosphate ⇌ AMP + 2 H+ + D-fructose-1,6-bisphosphate  (cytosol)
   Genes: 47715_._168_._peg_._1855

200. CTP:D-fructose-6-phosphate 1-phosphotransferase (rxn00554_c), EC 2.7.1.11
   CTP + D-fructose-6-phosphate ⇌ H+ + CDP + D-fructose-1,6-bisphosphate  (cytosol)
   Genes: 47715_._168_._peg_._552

201. D-mannose-6-phosphate aldose-ketose-isomerase (rxn00559_c), EC 5.3.1.8
   D-mannose-6-phosphate ⇌ D-fructose-6-phosphate  (cytosol)
   Genes: 47715_._168_._peg_._2618

202. D-glucose-6-phosphate aldose-ketose-isomerase (rxn00558_c), EC 5.3.1.9
   D-glucose-6-phosphate ⇌ D-fructose-6-phosphate  (cytosol)
   Genes: 47715_._168_._peg_._474

203. 12-methyl-tridecanoyl-ACP:malonyl-[acyl-carrier-protein] C-acyltransferase (decarboxylating) (rxn05429_c), EC 2.3.1.0
   Malonyl-acyl-carrierprotein- + 12-methyl-tridecanoyl-ACP → CO2 + ACP + 14-methyl-3-oxo-pentadecanoyl-ACP  (cytosol)
   Genes: 47715_._168_._peg_._260 and 47715_._168_._peg_._265

204. isohexadecanoyl-Diacylglycerol kinase (rxn10258_c), EC 2.7.1.107
   ATP + 1,2-Diisohexadecanoyl-sn-glycerol ⇌ ADP + 1,2-diisohexadecanoyl-sn-glycerol 3-phosphate  (cytosol)
   Genes: 47715_._168_._peg_._2573

205. isohexadecanoyl-phosphatidate cytidylyltransferase (rxn10225_c), EC 2.7.7.41
   CTP + 1,2-diisohexadecanoyl-sn-glycerol 3-phosphate ⇌ PPi + H+ + CDP-1,2-diisohexadecanoylglycerol  (cytosol)
   Genes: 47715_._168_._peg_._2421

206. palmitoyl-lipoteichoic acid synthesis (n=24), unlinked, D-alanine substituted (rxn10316_c)
   24 ATP + 24 D-Alanine + Palmitoyllipoteichoic acid (n=24), linked, unsubstituted → 24 PPi + 24 AMP + 48 H+ + Palmitoyllipoteichoic acid (n=24), linked, D-alanine substituted  (cytosol)
   Genes: 47715_._168_._peg_._1473

207. isohexadecanoyl-lipoteichoic acid synthesis (n=24), unlinked, D-alanine substituted (rxn10324_c)
   24 ATP + 24 D-Alanine + Isohexadecanoyllipoteichoic acid (n=24), linked, unsubstituted → 24 PPi + 24 AMP + 48 H+ + Isohexadecanoyllipoteichoic acid (n=24), linked, D-alanine substituted  (cytosol)
   Genes: 47715_._168_._peg_._1473

208. Sepiapterin aminohydrolase (rxn02131_c), EC 3.5.4.24
   H2O + H+ + Sepiapterin ⇌ NH3 + Xanthopterin-B2  (cytosol)
   Genes: 47715_._168_._peg_._2488

209. fatty-acid--CoA ligase (hexadecenoate), peroxisomal (rxn09450_c)
   ATP + CoA + hexadecenoate → PPi + AMP + Hexadecenoyl-CoA  (cytosol)
   Genes: 47715_._168_._peg_._1014

210. Maltodextrin glucosidase (dextrin) (rxn09989_c)
   5 H2O + Dextrin → 6 D-Glucose  (cytosol)
   Genes: 47715_._168_._peg_._1200 or 47715_._168_._peg_._2673

211. anteisopentadecanoyl-lipoteichoic acid synthesis (n=24), linked, glucose substituted (rxn10305_c), EC 2.4.1.52
   24 UDP-glucose + Anteisopentadecanoyllipoteichoic acid (n=24), linked, unsubstituted ⇌ 24 UDP + Anteisopentadecanoyllipoteichoic acid (n=24), linked, glucose substituted  (cytosol)
   Genes: 47715_._168_._peg_._1823 or 47715_._168_._peg_._1824 or 47715_._168_._peg_._2032 or 47715_._168_._peg_._2033 or 47715_._168_._peg_._2918 or 47715_._168_._peg_._2919

212. UDPglucosamine 4-epimerase (rxn02737_c), EC 5.1.3.16
   UDP-glucosamine ⇌ UDP-galactosamine  (cytosol)
   Genes: 47715_._168_._peg_._1652 or 47715_._168_._peg_._2803

213. Arbutin 6-phosphate glucohydrolase (rxn08025_c), EC 3.2.1.86
   H2O + Arbutin-6P ⇌ D-glucose-6-phosphate + Quinol  (cytosol)
   Genes: 47715_._168_._peg_._1087 or 47715_._168_._peg_._1221 or 47715_._168_._peg_._2511 or 47715_._168_._peg_._2631 or 47715_._168_._peg_._2930 or 47715_._168_._peg_._324

214. 6-phospho-beta-glucosidase (rxn09992_c)
   H2O + Salicin-6P → D-glucose-6-phosphate + Saligenin  (cytosol)
   Genes: 47715_._168_._peg_._1087 or 47715_._168_._peg_._1221 or 47715_._168_._peg_._2511 or 47715_._168_._peg_._2631 or 47715_._168_._peg_._2930 or 47715_._168_._peg_._324

215. ATP:erythritol 4-phosphotransferase (rxn01754_c), EC 2.7.1.27
   ATP + Phycite ⇌ ADP + D-Erythritol 4-phosphate  (cytosol)
   Genes: 47715_._168_._peg_._1245 or 47715_._168_._peg_._2929 or 47715_._168_._peg_._837

216. 3-Oxooctodecanoyl-ACP:malonyl-[acyl-carrier-protein] C-acyltransferase (decarboxylating) (rxn05460_c), EC 2.3.1.0
   hexadecanoyl-acp + Malonyl-acyl-carrierprotein- → CO2 + ACP + 3-Oxooctodecanoyl-ACP  (cytosol)
   Genes: 47715_._168_._peg_._260 and 47715_._168_._peg_._265

217. rxn04132 (rxn04132_c)
   H2O + 5-Hydroxyisourate → CO2 + H+ + (R)-Allantoin  (cytosol)

218. L-Lactate dehydrogenase (menaquinone) (rxn08793_c), EC 1.1.2.3
   L-Lactate + Menaquinone 8 → Pyruvate + Menaquinol 8  (cytosol)
   Genes: 47715_._168_._peg_._1308 or 47715_._168_._peg_._1406 or 47715_._168_._peg_._2164 or 47715_._168_._peg_._804

219. ATP:viomycin O-phosphotransferase (rxn02576_c), EC 2.7.1.103
   ATP + Viomycin ⇌ ADP + H+ + O-Phosphoviomycin  (cytosol)
   Genes: 47715_._168_._peg_._2573

220. anteisopentadecanoyl-Diacylglycerol kinase (rxn10257_c), EC 2.7.1.107
   ATP + 1,2-Dianteisopentadecanoyl-sn-glycerol ⇌ ADP + 1,2-dianteisopentadecanoyl-sn-glycerol 3-phosphate  (cytosol)
   Genes: 47715_._168_._peg_._2573

221. anteisopentadecanoyl-phosphatidate cytidylyltransferase (rxn10224_c), EC 2.7.7.41
   CTP + 1,2-dianteisopentadecanoyl-sn-glycerol 3-phosphate ⇌ PPi + H+ + CDP-1,2-dianteisopentadecanoylglycerol  (cytosol)
   Genes: 47715_._168_._peg_._2421

222. anteisopentadecanoyl-lipoteichoic acid synthesis (n=24), unlinked, D-alanine substituted (rxn10323_c)
   24 ATP + 24 D-Alanine + Anteisopentadecanoyllipoteichoic acid (n=24), linked, unsubstituted → 24 PPi + 24 AMP + 47 H+ + Anteisopentadecanoyllipoteichoic acid (n=24), linked, D-alanine substituted  (cytosol)
   Genes: 47715_._168_._peg_._1473

223. ATP:protein-L-histidine N(pi)-phosphotransferase (rxn06197_c), EC 2.7.13.1
   ATP + Protein histidine ⇌ ADP + H+ + Protein N-pros-phosphohistidine  (cytosol)
   Genes: 47715_._168_._peg_._2110 or 47715_._168_._peg_._317

224. L-Serine hydro-lyase (adding homocysteine) (rxn03380_c), EC 4.2.1.22
   L-Serine + Selenohomocysteine ⇌ H2O + Selenocystathionine  (cytosol)
   Genes: 47715_._168_._peg_._2894

225. FACOAL140(ISO) (rxn05247_c), EC 6.2.1.3
   ATP + CoA + fa1 → PPi + AMP + fa1coa  (cytosol)
   Genes: 47715_._168_._peg_._1014

226. isotetradecanoyl-lipoteichoic acid synthesis (n=24), linked, glucose substituted (rxn10303_c), EC 2.4.1.52
   24 UDP-glucose + Isotetradecanoyllipoteichoic acid (n=24), linked, unsubstituted ⇌ 24 UDP + Isotetradecanoyllipoteichoic acid (n=24), linked, glucose substituted  (cytosol)
   Genes: 47715_._168_._peg_._1823 or 47715_._168_._peg_._1824 or 47715_._168_._peg_._2032 or 47715_._168_._peg_._2033 or 47715_._168_._peg_._2918 or 47715_._168_._peg_._2919

227. rxn06750 (rxn06750_c), EC 2.4.99.8
   CMP-N-acetylneuraminate + GM2 ⇌ CMP + H+ + GD2  (cytosol)
   Genes: 47715_._168_._peg_._663

228. PPTT (rxn03892_c), EC 2.5.1.-, 2.5.1.33
   Isopentenyldiphosphate + pendp → PPi + H+ + all-trans-Hexaprenyl diphosphate  (cytosol)
   Genes: (47715_._168_._peg_._2005 or 47715_._168_._peg_._316) or 47715_._168_._peg_._2006

229. trans-hexaprenyltranstransferase (rxn03891_c), EC 2.5.1.-, 2.5.1.30
   Isopentenyldiphosphate + all-trans-Hexaprenyl diphosphate → PPi + H+ + all-trans-Heptaprenyl diphosphate  (cytosol)
   Genes: (47715_._168_._peg_._2005 or 47715_._168_._peg_._316) and 47715_._168_._peg_._2006

230. rxn12008 (rxn12008_c), EC 2.5.1.-
   Isopentenyldiphosphate + all-trans-Heptaprenyl diphosphate → PPi + H+ + Farnesylfarnesylgeraniol  (cytosol)

231. [Protein]-L-serine epimerase (rxn06870_c), EC 5.1.1.16
   Protein serine ⇌ [Protein]-D-serine  (cytosol)
   Genes: 47715_._168_._peg_._1471

232. FACOAL170(ISO) (rxn05252_c), EC 6.2.1.3
   ATP + CoA + fa11 → PPi + AMP + fa11coa  (cytosol)
   Genes: 47715_._168_._peg_._1014

233. CMP-N-acetylneuraminate:alpha-N-acetylneuraminyl-2,3-beta-D-galactoside alpha-2,8-N-acetylneuraminyltransferase (rxn06728_c), EC 2.4.99.8
   CMP-N-acetylneuraminate + alpha-N-Acetylneuraminyl-2,3-beta-D-galactosyl-R ⇌ CMP + H+ + alpha-N-Acetylneuraminyl-2,8-alpha-N-acetylneuraminyl-2,3-beta-D- galactosyl-R  (cytosol)
   Genes: 47715_._168_._peg_._663

234. S-Methyl-3-phospho-1-thio-D-glycerate phosphohydrolase (rxn03002_c), EC 3.1.3.14
   H2O + S-Methyl-3-phospho-1-thio-D-glycerate ⇌ Phosphate + H+ + S-Methyl-1-thio-D-glycerate  (cytosol)
   Genes: 47715_._168_._peg_._1514

235. isohexadecanoyl-lipoteichoic acid synthesis (n=24), linked, glucose substituted (rxn10306_c), EC 2.4.1.52
   24 UDP-glucose + Isohexadecanoyllipoteichoic acid (n=24), linked, unsubstituted ⇌ 24 UDP + Isohexadecanoyllipoteichoic acid (n=24), linked, glucose substituted  (cytosol)
   Genes: 47715_._168_._peg_._1823 or 47715_._168_._peg_._1824 or 47715_._168_._peg_._2032 or 47715_._168_._peg_._2033 or 47715_._168_._peg_._2918 or 47715_._168_._peg_._2919

236. Lysolecithin 2,3-acylmutase (rxn02391_c), EC 5.4.1.1
   3-Lysolecithin ⇌ 2-Lysolecithin  (cytosol)
   Genes: 47715_._168_._peg_._145 or 47715_._168_._peg_._80

237. FACOAL150(ISO) (rxn05249_c), EC 6.2.1.3
   ATP + CoA + fa3 → PPi + AMP + fa3coa  (cytosol)
   Genes: 47715_._168_._peg_._1014

238. CoA,glutathione:NADP+ oxidoreductase (disulfide-forming) (rxn03980_c), EC 1.8.1.10
   NADP + CoA + GSH ⇌ NADPH + CoA-glutathione  (cytosol)
   Genes: 47715_._168_._peg_._1074

239. Dihydrolipoamide:NAD+ oxidoreductase (rxn01241_c), EC 1.8.1.4
   NAD + Dihydrolipoamide ⇌ NADH + H+ + Lipoamide  (cytosol)
   Genes: 47715_._168_._peg_._1405

240. 2-oxoglutarate:[dihydrolipoyllysine-residue succinyltransferase]-lipoyllysine 2-oxidoreductase (decarboxylating, acceptor-succinylating) (rxn01243_c), EC 1.2.4.2
   2-Oxoglutarate + H+ + Lipoamide ⇌ CO2 + S-Succinyldihydrolipoamide  (cytosol)
   Genes: 47715_._168_._peg_._742

241. diacylglycerol kinase (n-C12:0) (rxn08294_c), EC 2.7.1.107
   ATP + 1,2-Diacyl-sn-glycerol didodecanoyl ⇌ ADP + 1,2-didodecanoyl-sn-glycerol 3-phosphate  (cytosol)
   Genes: 47715_._168_._peg_._2573

242. CDP-diacylglycerol synthetase (n-C12:0) (rxn08306_c), EC 2.7.7.41
   CTP + 1,2-didodecanoyl-sn-glycerol 3-phosphate ⇌ PPi + H+ + CDP-1,2-didodecanoylglycerol  (cytosol)
   Genes: 47715_._168_._peg_._2421

243. 6-phospho-beta-D-glucosyl-(1->4)-D-glucose 6-phosphoglucohydrolase (rxn00608_c), EC 3.2.1.86
   H2O + cellobiose 6-phoshate → D-Glucose + D-glucose-6-phosphate  (cytosol)
   Genes: (47715_._168_._peg_._1087 or 47715_._168_._peg_._1221 or 47715_._168_._peg_._2511 or 47715_._168_._peg_._2631 or 47715_._168_._peg_._2930 or 47715_._168_._peg_._324) or (47715_._168_._peg_._1087 or 47715_._168_._peg_._1221 or 47715_._168_._peg_._2511 or 47715_._168_._peg_._2631 or 47715_._168_._peg_._2930 or 47715_._168_._peg_._324)

244. Undecaprenyl-diphospho-N-acetylmuramoyl-(N-acetylglucosamine)- (rxn03409_c), EC 6.3.1.2
   ATP + NH3 + Undecaprenyl-diphospho-N-acetylmuramoyl--N-acetylglucosamine-L-ala-D-glu-meso-2-6-diaminopimeloyl-D-ala-D-ala → ADP + Phosphate + H+ + Undecaprenyl-diphospho-N-acetylmuramoyl-(N-acetylglucosamine)-L-alanyl-D-glutaminyl-meso-2,6-diaminopimeloyl-D-alanyl-D-alanine  (cytosol)
   Genes: 47715_._168_._peg_._681

245. rxn03931 (rxn03931_c), EC 3.7.1.-
   H2O + DKDI → H+ + DKH  (cytosol)
   Genes: 47715_._168_._peg_._1565

246. ATP:5-dehydro-2-deoxy-D-gluconate 6-phosphotransferase (rxn03932_c)
   ATP + DKH ⇌ ADP + H+ + DKHP  (cytosol)
   Genes: 47715_._168_._peg_._1566 and 47715_._168_._peg_._1567

247. adenylate kinase (Inorganic triphosphate) (rxn10052_c)
   AMP + Triphosphate ⇌ ADP + PPi  (cytosol)
   Genes: 47715_._168_._peg_._983

248. rxn04133 (rxn04133_c)
   H2O + 5-Hydroxyisourate → CO2 + H+ + Allantoin  (cytosol)

249. 11-Deoxycorticosterone ketol-isomerase (rxn02907_c), EC 5.3.1.21
   DOC ⇌ 20-Hydroxy-3-oxopregn-4-en-21-al  (cytosol)
   Genes: 47715_._168_._peg_._1210

250. Acetamide amidohydrolase (rxn00231_c), EC 3.5.1.4
   H2O + Acetamide → NH3 + Acetate  (cytosol)
   Genes: 47715_._168_._peg_._2696

251. 8-methyl-nonanoyl-ACP:malonyl-[acyl-carrier-protein] C-acyltransferase (decarboxylating) (rxn05421_c), EC 2.3.1.0
   Malonyl-acyl-carrierprotein- + 8-methyl-nonanoyl-ACP → CO2 + ACP + 10-methyl-3-oxo-undecanoyl-ACP  (cytosol)
   Genes: 47715_._168_._peg_._260 and 47715_._168_._peg_._265

252. hydrogen peroxide reductase (thioredoxin) (rxn09296_c), EC 1.11.1.-
   H2O2 + trdrd → 2 H2O + trdox  (cytosol)
   Genes: Thioredoxin or Thioredoxin

253. isotetradecanoyl-Diacylglycerol kinase (rxn10255_c), EC 2.7.1.107
   ATP + 1,2-Diisotetradecanoyl-sn-glycerol ⇌ ADP + 1,2-diisotetradecanoyl-sn-glycerol 3-phosphate  (cytosol)
   Genes: 47715_._168_._peg_._2573

254. isotetradecanoyl-phosphatidate cytidylyltransferase (rxn10222_c), EC 2.7.7.41
   CTP + 1,2-diisotetradecanoyl-sn-glycerol 3-phosphate ⇌ PPi + H+ + CDP-1,2-diisotetradecanoylglycerol  (cytosol)
   Genes: 47715_._168_._peg_._2421

255. S-Alkyl-L-cysteine S-oxide alkyl-sulfenate-lyase (rxn06517_c), EC 4.4.1.4
   S-Alkyl-L-cysteine S-oxide ⇌ Dehydroalanine + Alkyl sulfenate  (cytosol)
   Genes: 47715_._168_._peg_._17

256. fatty-acid--CoA ligase (octadecenoate) (rxn09448_c)
   ATP + CoA + octadecenoate → PPi + AMP + Octadecenoyl-CoA  (cytosol)
   Genes: 47715_._168_._peg_._1014

257. diacylglycerol kinase (n-C14:0) (rxn08295_c), EC 2.7.1.107
   ATP + 1,2-Diacyl-sn-glycerol ditetradecanoyl ⇌ ADP + 1,2-ditetradecanoyl-sn-glycerol 3-phosphate  (cytosol)
   Genes: 47715_._168_._peg_._2573

258. CDP-diacylglycerol synthetase (n-C14:0) (rxn08307_c), EC 2.7.7.41
   CTP + 1,2-ditetradecanoyl-sn-glycerol 3-phosphate ⇌ PPi + H+ + CDP-1,2-ditetradecanoylglycerol  (cytosol)
   Genes: 47715_._168_._peg_._2421

259. 2-dehydropantoate formaldehyde-lyase (3-methyl-2-oxobutanoate-forming) (rxn00905_c), EC 2.1.2.11, 4.1.2.12
   2-Dehydropantoate ⇌ Formaldehyde + 3-Methyl-2-oxobutanoate  (cytosol)
   Genes: 47715_._168_._peg_._393

260. formaldehyde:NAD+ oxidoreductase (mycothiol-formylating) (rxn03618_c), EC 1.2.1.-, 1.2.1.66
   NAD + Formaldehyde + Mycothiol ⇌ NADH + H+ + S-Formylmycothiol  (cytosol)
   Genes: 47715_._168_._peg_._1138

261. 10-methyl-undecanoyl-ACP:malonyl-[acyl-carrier-protein] C-acyltransferase (decarboxylating) (rxn05425_c), EC 2.3.1.0
   Malonyl-acyl-carrierprotein- + 10-methyl-undecanoyl-ACP → CO2 + ACP + 12-methyl-3-oxo-tridecanoyl-ACP  (cytosol)
   Genes: 47715_._168_._peg_._260 and 47715_._168_._peg_._265

262. diacylglycerol kinase (n-C16:1) (rxn08298_c), EC 2.7.1.107
   ATP + 1,2-Diacyl-sn-glycerol dihexadec-9-enoyl ⇌ ADP + 1,2-dihexadec-9-enoyl-sn-glycerol 3-phosphate  (cytosol)
   Genes: 47715_._168_._peg_._2573

263. CDP-diacylglycerol synthetase (n-C16:1) (rxn08310_c), EC 2.7.7.41
   CTP + 1,2-dihexadec-9-enoyl-sn-glycerol 3-phosphate ⇌ PPi + H+ + CDP-1,2-dihexadec-9-enoylglycerol  (cytosol)
   Genes: 47715_._168_._peg_._2421

264. 2-octaprenyl-6-methoxyphenol hydroxylase (rxn12224_c)
   O2 + 2-Octaprenyl-6-methoxyphenol → H2O + 2-Octaprenyl-6-methoxy-1,4-benzoquinone  (cytosol)

265. (S)-2-methylbutanoyl-CoA:oxygen 2,3-oxidoreductase (rxn02268_c), EC 1.3.99.2
   2 H2O + 2 Tiglyl-CoA → O2 + 2 2-Methylbutyryl-CoA  (cytosol)

266. S-adenosylmethione:2-demthylmenaquinone methyltransferase (menaquinone 7) (rxn13661_c)
   S-Adenosyl-homocysteine + H+ + Menaquinone 7 → S-Adenosyl-L-methionine + 2dmmq7  (cytosol)

267. 1,4-dihydroxy-2-naphthoate octaprenyltransferase (rxn05267_c)
   NADH + CO2 + PPi + H+ + 2dmmq7 → NAD + 1-4-Dihydroxy-2-naphthoate + all-trans-Heptaprenyl diphosphate  (cytosol)

268. TECA4S (rxn10197_c)
   H2O + 30 UDP-glucose + 30 UDP-N-acetyl-D-galactosamine → 30 UDP + 30 H+ + 30 UMP + tcam  (cytosol)

269. Adenosine 3',5'-bisphosphate 3'-phosphohydrolase (rxn00137_c), EC 3.1.3.7
   H2O + Adenosine 3-5-bisphosphate → Phosphate + AMP  (cytosol)

270. stearoyl-UDP-glucosyltransferase (monoglucosyl) (rxn10282_c)
   UDP-glucose + 1,2-Diacyl-sn-glycerol dioctadecanoyl → UDP + Monoglucosyl-1,2 distearoylglycerol  (cytosol)

271. stearoyl-UDP-glucosyltransferase (diglucosyl) (rxn10273_c)
   UDP-glucose + Monoglucosyl-1,2 distearoylglycerol → UDP + Diglucosyl-1,2 distearoylglycerol  (cytosol)

272. stearoyl-lipoteichoic acid synthesis (n=24), linked, unsubstituted (rxn10291_c), EC 2.7.8.12
   24 CDPglycerol + Diglucosyl-1,2 distearoylglycerol → 24 CMP + 24 H+ + Stearoyllipoteichoic acid (n=24), linked, unsubstituted  (cytosol)

273. stearoyl-lipoteichoic acid synthesis (n=24), linked, glucose substituted (rxn10300_c), EC 2.4.1.52
   24 UDP-glucose + Stearoyllipoteichoic acid (n=24), linked, unsubstituted ⇌ 24 UDP + Stearoyllipoteichoic acid (n=24), linked, glucose substituted  (cytosol)
   Genes: 47715_._168_._peg_._1823 or 47715_._168_._peg_._1824 or 47715_._168_._peg_._2032 or 47715_._168_._peg_._2033 or 47715_._168_._peg_._2918 or 47715_._168_._peg_._2919

274. stearoyl-lipoteichoic acid synthesis (n=24), unlinked, D-alanine substituted (rxn10318_c)
   24 ATP + 24 D-Alanine + Stearoyllipoteichoic acid (n=24), linked, unsubstituted → 24 PPi + 24 AMP + 48 H+ + Stearoyllipoteichoic acid (n=24), linked, D-alanine substituted  (cytosol)
   Genes: 47715_._168_._peg_._1473

275. stearoyl-lipoteichoic acid synthesis (n=24), linked, N-acetylglucosamine substituted (rxn10309_c), EC 2.7.8.-
   24 UDP-N-acetylglucosamine + Stearoyllipoteichoic acid (n=24), linked, unsubstituted → 24 UDP + Stearoyllipoteichoic acid (n=24), linked, N-acetyl-D-glucosamine  (cytosol)

276. Lysophospholipase L2 (2-acylglycerophosphoethanolamine, n-C18:0) (rxn08843_c), EC 3.1.1.5
   H+ + Glycerophosphoethanolamine + ocdca → H2O + 2-Acyl-sn-glycero-3-phosphoethanolamine (n-C18:0)  (cytosol)

277. Phospholipase A1 (phosphatidylethanolamine, n-C18:0) (periplasm) (rxn09135_c), EC 3.1.1.32
   H+ + ocdca + 2-Acyl-sn-glycero-3-phosphoethanolamine (n-C18:0) → H2O + phosphatidylethanolamine dioctadecanoyl  (cytosol)

278. CDP-glycerol:poly(glycerophosphate) glycerophosphotransferase (rxn10192_c), EC 2.7.8.12
   45 CDPglycerol + N-Acetyl-beta-D-mannosaminyl-1,4-N-acetyl-D- glucosaminyldiphosphoundecaprenol → 45 CMP + 45 H+ + Prenol-45n teichoic acid  (cytosol)

279. Poly(glycerol-phosphate) alpha-glucosyltransferase (rxn10193_c), EC 2.4.1.52
   45 UDP-glucose + Prenol-45n teichoic acid ⇌ 45 UDP + Prenol-45n teichoic acid-glucose substituted  (cytosol)
   Genes: 47715_._168_._peg_._1823 or 47715_._168_._peg_._1824 or 47715_._168_._peg_._2032 or 47715_._168_._peg_._2033 or 47715_._168_._peg_._2918 or 47715_._168_._peg_._2919

280. D-alanine-poly(phosphoribitol) ligase (rxn10191_c), EC 6.1.1.13
   45 ATP + 45 D-Alanine + Prenol-45n teichoic acid → 45 PPi + 45 AMP + 90 H+ + Prenol-45n teichoic acid-alanine substituted  (cytosol)
   Genes: 47715_._168_._peg_._1473 and 47715_._168_._peg_._1475 and 47715_._168_._peg_._1476

281. 2-octaprenylphenol hydroxylase (rxn12225_c)
   O2 + 2 2-Octaprenylphenol → 2 2-Octaprenyl-6-hydroxyphenol  (cytosol)

282. isoheptadecanoyl-UDP-glucosyltransferase (monoglucosyl) (rxn10283_c)
   UDP-glucose + 1,2-Diisoheptadecanoyl-sn-glycerol → UDP + Monoglucosyl-1,2 diisoheptadecanoylglycerol  (cytosol)

283. isoheptadecanoyl-UDP-glucosyltransferase (diglucosyl) (rxn10274_c)
   UDP-glucose + Monoglucosyl-1,2 diisoheptadecanoylglycerol → UDP + Diglucosyl-1,2 diisoheptadecanoylglycerol  (cytosol)

284. isoheptadecanoyl-lipoteichoic acid synthesis (n=24), linked, unsubstituted (rxn10292_c), EC 2.7.8.12
   24 CDPglycerol + Diglucosyl-1,2 diisoheptadecanoylglycerol → 24 CMP + 24 H+ + Isoheptadecanoyllipoteichoic acid (n=24), linked, unsubstituted  (cytosol)

285. isoheptadecanoyl-lipoteichoic acid synthesis (n=24), linked, glucose substituted (rxn10301_c), EC 2.4.1.52
   24 UDP-glucose + Isoheptadecanoyllipoteichoic acid (n=24), linked, unsubstituted ⇌ 24 UDP + Isoheptadecanoyllipoteichoic acid (n=24), linked, glucose substituted  (cytosol)
   Genes: 47715_._168_._peg_._1823 or 47715_._168_._peg_._1824 or 47715_._168_._peg_._2032 or 47715_._168_._peg_._2033 or 47715_._168_._peg_._2918 or 47715_._168_._peg_._2919

286. isoheptadecanoyl-lipoteichoic acid synthesis (n=24), unlinked, D-alanine substituted (rxn10319_c)
   24 ATP + 24 D-Alanine + Isoheptadecanoyllipoteichoic acid (n=24), linked, unsubstituted → 24 PPi + 24 AMP + 48 H+ + Isoheptadecanoyllipoteichoic acid (n=24), linked, D-alanine substituted  (cytosol)
   Genes: 47715_._168_._peg_._1473

287. isoheptadecanoyl-lipoteichoic acid synthesis (n=24), linked, N-acetylglucosamine substituted (rxn10310_c), EC 2.7.8.-
   24 UDP-N-acetylglucosamine + Isoheptadecanoyllipoteichoic acid (n=24), linked, unsubstituted → 24 UDP + Isoheptadecanoyllipoteichoic acid (n=24), linked, N-acetyl-D-glucosamine  (cytosol)

288. anteisoheptadecanoyl-UDP-glucosyltransferase (monoglucosyl) (rxn10284_c)
   UDP-glucose + 1,2-Dianteisoheptadecanoyl-sn-glycerol → UDP + Monoglucosyl-1,2 dianteisoheptadecanoylglycerol  (cytosol)

289. anteisoheptadecanoyl-UDP-glucosyltransferase (diglucosyl) (rxn10275_c)
   UDP-glucose + Monoglucosyl-1,2 dianteisoheptadecanoylglycerol → UDP + Diglucosyl-1,2 dianteisoheptadecanoylglycerol  (cytosol)

290. anteisoheptadecanoyl-lipoteichoic acid synthesis (n=24), linked, unsubstituted (rxn10293_c), EC 2.7.8.12
   24 CDPglycerol + Diglucosyl-1,2 dianteisoheptadecanoylglycerol → 24 CMP + 24 H+ + Anteisoheptadecanoyllipoteichoic acid (n=24), linked, unsubstituted  (cytosol)

291. anteisoheptadecanoyl-lipoteichoic acid synthesis (n=24), linked, glucose substituted (rxn10302_c), EC 2.4.1.52
   24 UDP-glucose + Anteisoheptadecanoyllipoteichoic acid (n=24), linked, unsubstituted ⇌ 24 UDP + Anteisoheptadecanoyllipoteichoic acid (n=24), linked, glucose substituted  (cytosol)
   Genes: 47715_._168_._peg_._1823 or 47715_._168_._peg_._1824 or 47715_._168_._peg_._2032 or 47715_._168_._peg_._2033 or 47715_._168_._peg_._2918 or 47715_._168_._peg_._2919

292. anteisoheptadecanoyl-lipoteichoic acid synthesis (n=24), unlinked, D-alanine substituted (rxn10320_c)
   24 ATP + 24 D-Alanine + Anteisoheptadecanoyllipoteichoic acid (n=24), linked, unsubstituted → 24 PPi + 24 AMP + 48 H+ + Anteisoheptadecanoyllipoteichoic acid (n=24), linked, D-alanine substituted  (cytosol)
   Genes: 47715_._168_._peg_._1473

293. anteisoheptadecanoyl-lipoteichoic acid synthesis (n=24), linked, N-acetylglucosamine substituted (rxn10311_c), EC 2.7.8.-
   24 UDP-N-acetylglucosamine + Anteisoheptadecanoyllipoteichoic acid (n=24), linked, unsubstituted → 24 UDP + Anteisoheptadecanoyllipoteichoic acid (n=24), linked, N-acetyl-D-glucosamine  (cytosol)

294. Lysophospholipase L1 (2-acylglycerophosphoglycerol, n-C18:0) (periplasm) (rxn08815_c), EC 3.1.1.5
   H+ + ocdca + Glycerophosphoglycerol → H2O + 1-Acyl-sn-glycero-3-phosphoglycerol octadecanoyl  (cytosol)

295. Phospholipase A2 (phosphatidylglycerol, n-C18:0) (periplasm) (rxn09163_c), EC 3.1.1.4
   H+ + ocdca + 1-Acyl-sn-glycero-3-phosphoglycerol octadecanoyl → H2O + Phosphatidylglycerol dioctadecanoyl  (cytosol)

296. stearoyl-cardiolipin synthase (rxn10336_c)
   2 Phosphatidylglycerol dioctadecanoyl → Glycerol + Stearoylcardiolipin (B. subtilis)  (cytosol)

297. L-Serine hydro-lyase (adding homocysteine) (rxn00953_c), EC 4.2.1.22
   L-Serine + Homocysteine ⇌ H2O + Cystathionine  (cytosol)
   Genes: 47715_._168_._peg_._2894 or 47715_._168_._peg_._2894

298. Cystathionine L-homocysteine-lyase (deaminating) (rxn00950_c), EC 4.4.1.8
   H2O + Cystathionine → NH3 + Pyruvate + Homocysteine  (cytosol)
   Genes: 47715_._168_._peg_._17

299. biotin-carboxyl-carrier-protein:carbon-dioxide ligase (ADP-forming) (rxn06672_c), EC 6.3.4.14
   ATP + H2CO3 + Holo-[carboxylase] ⇌ ADP + Phosphate + H+ + Carboxybiotin-carboxyl-carrier protein  (cytosol)
   Genes: 47715_._168_._peg_._257 and 47715_._168_._peg_._259

300. Acetyl-CoA:carbon-dioxide ligase (ADP-forming) (rxn06673_c), EC 6.4.1.2
   Acetyl-CoA + Carboxybiotin-carboxyl-carrier protein → Malonyl-CoA + Holo-[carboxylase]  (cytosol)
   Genes: 47715_._168_._peg_._255 and 47715_._168_._peg_._256

301. glycogen synthase (ADPGlc) (rxn08615_c), EC 2.4.1.21
   ADPglucose + glycogen(n-1) ⇌ ADP + Glycogen  (cytosol)
   Genes: 47715_._168_._peg_._1633

302. 1,4-alpha-glucan-branching enzyme (rxn05740_c)
   Phosphate + Glycogen ⇌ Glucose-1-phosphate + glycogen(n-1)  (cytosol)
   Genes: 47715_._168_._peg_._1634